2807624.3 (emmamglass/PATHGENN): Glyoxylate and dicarboxylate metabolism
Organism: Staphylococcus sp. SM9054
6 reactions and 18 genes.
The model file names no subsystems; reactions are grouped by the subsystem or pathway that their identifiers have in BiGG, VMH, KEGG or MetaCyc, so a group may be only a fragment of its pathway.
The model names genes by KEGG entries, such as sau:SA1170. These are probably homologs, not this organism's own genes.

- 2 H2O2 -> 2 H2O + O2 in the cytosol. CAT (EC 1.11.1.21, 1.11.1.6), encoded by sau:SA1170 or rsa:RSal33209_0845.
- NAD + Glycine + Tetrahydrofolate <-> 5-10-Methylenetetrahydrofolate + NADH + CO2 + NH3 in the cytosol. Aminomethyltransferase (EC 1.4.4.2, 1.8.1.4, 2.1.2.10), encoded by sau:SA0946 or sau:SA1366 or grc:GI584_10235 or sam:MW0786 or sau:SA1367 or sau:SA1349 or sau:SA1365 or snl:BJD96_01255.
- Formate + NAD -> NADH + CO2 in the cytosol. Nad+ Oxidoreductase (EC 1.17.1.9, 1.2.1.2), encoded by sac:SACOL0162 or saud:CH52_07425.
- 2-Phosphoglycolate + H2O -> Phosphate + Glycolate in the cytosol. Phosphoglycolate Phosphatase, Glyoxysomal (EC 3.1.3.18), encoded by sam:MW0510 or sphn:BV902_03005 or sax:USA300HOU_0566.
- NADP + Glycolate <-> Glyoxalate + NADPH + H+ in the cytosol. Glyoxylate Reductase (Nadp+) (EC 1.1.1.26, 1.1.1.79), encoded by bpf:BpOF4_16080.
- NAD + Glycolate <-> NADH + Glyoxalate + H+ in the cytosol. Glycolate dehydrogenase (NAD) (EC 1.1.1.26, 1.1.1.29, 1.1.99.14), encoded by sav:SAV0930 or sam:MW2224.

Genes: sau:SA1170, rsa:RSal33209_0845, sau:SA0946, sau:SA1366, grc:GI584_10235, sam:MW0786, sau:SA1367, sau:SA1349, sau:SA1365, snl:BJD96_01255, sac:SACOL0162, saud:CH52_07425, sam:MW0510, sphn:BV902_03005, sax:USA300HOU_0566, bpf:BpOF4_16080, sav:SAV0930, sam:MW2224